Transport, Inner Membrane in Mycobacterium sp. KMS
Subsystem of KBase model GCF_000015405.1, a genome-scale metabolic model of Mycobacterium sp. KMS. It holds 36 reactions and 46 genes.
The model file names no subsystems; reactions are grouped by the subsystem or pathway that their identifiers have in BiGG, VMH, KEGG or MetaCyc, so a group may be only a fragment of its pathway.

reaction | equation | compartment | EC | gene rule | PMID
D-glucosamine transport via PEP:Pyr PTS | Phosphoenolpyruvate [cytosol] + GLUM [extracellular space] <=> Pyruvate [cytosol] + D-Glucosamine phosphate [cytosol] | several | - | MKMS_RS00465 | -
D-fructose transport via PEP:Pyr PTS | Phosphoenolpyruvate [cytosol] + D-Fructose [extracellular space] <=> Pyruvate [cytosol] + D-fructose-1-phosphate [cytosol] | several | - | MKMS_RS00465 and MKMS_RS00450 | -
mannitol transport via PEP:Pyr PTS | Phosphoenolpyruvate [cytosol] + D-Mannitol [extracellular space] <=> Pyruvate [cytosol] + D-mannitol-1-phosphate [cytosol] | several | - | MKMS_RS00465 | -
maltose transport via PEP:Pyr PTS | Phosphoenolpyruvate [cytosol] + Maltose [extracellular space] <=> Pyruvate [cytosol] + maltose-6-phosphate [cytosol] | several | - | MKMS_RS00465 | -
sucrose transport via PEP:Pyr PTS | Phosphoenolpyruvate [cytosol] + Sucrose [extracellular space] <=> Pyruvate [cytosol] + 6-Phosphosucrose [cytosol] | several | - | MKMS_RS00465 | -
Galactitol transport via PEP:Pyr PTS | Phosphoenolpyruvate [cytosol] + Dulcose [extracellular space] <=> Pyruvate [cytosol] + Galactitol 1-phosphate [cytosol] | several | - | MKMS_RS00465 | -
N-Acetyl-D-glucosamine transport via PEP:Pyr PTS | Phosphoenolpyruvate [cytosol] + N-Acetyl-D-glucosamine [extracellular space] <=> Pyruvate [cytosol] + N-Acetyl-D-glucosamine 6-phosphate [cytosol] | several | - | MKMS_RS00465 | -
arbutin transport via PEP:Pyr PTS | Phosphoenolpyruvate [cytosol] + Ursin [extracellular space] <=> Pyruvate [cytosol] + Arbutin-6P [cytosol] | several | - | MKMS_RS00465 | -
D-sorbitol transport via PEP:Pyr PTS | Phosphoenolpyruvate [cytosol] + Sorbitol [extracellular space] <=> Pyruvate [cytosol] + Sorbitol 6-phosphate [cytosol] | several | - | MKMS_RS00465 | -
D-mannose transport via PEP:Pyr PTS | Phosphoenolpyruvate [cytosol] + D-Mannose [extracellular space] <=> Pyruvate [cytosol] + D-mannose-6-phosphate [cytosol] | several | - | MKMS_RS00465 | -
D-glucose transport via PEP:Pyr PTS | D-Glucose [extracellular space] + Phosphoenolpyruvate [cytosol] <=> Pyruvate [cytosol] + D-glucose-6-phosphate [cytosol] | several | - | MKMS_RS00465 | -
trehalose transport via PEP:Pyr PTS | Phosphoenolpyruvate [cytosol] + TRHL [extracellular space] <=> Pyruvate [cytosol] + Trehalose 6-phosphate [cytosol] | several | - | MKMS_RS00465 | -
ATP phosphohydrolase (glycerol-3-phosphate-importing) | H2O [cytosol] + ATP [cytosol] + Glycerol-3-phosphate [extracellular space] => ADP [cytosol] + Phosphate [cytosol] + H+ [cytosol] + Glycerol-3-phosphate [cytosol] | several | 3.6.3.20, 7.6.2.j | (MKMS_RS12940 and MKMS_RS12250 and MKMS_RS20245) or MKMS_RS04490 | -
nonpolar-amino-acid-transporting ATPase | H2O [cytosol] + ATP [cytosol] + L-Leucine [extracellular space] => ADP [cytosol] + Phosphate [cytosol] + H+ [cytosol] + L-Leucine [cytosol] | several | 3.6.3.22 | MKMS_RS15255 or MKMS_RS15275 or MKMS_RS15265 or MKMS_RS15260 or MKMS_RS15270 | -
arginine/ornithine antiporter | L-Arginine [extracellular space] + Ornithine [cytosol] <=> L-Arginine [cytosol] + Ornithine [extracellular space] | several | - | MKMS_RS08695 | -
nonpolar-amino-acid-transporting ATPase | H2O [cytosol] + ATP [cytosol] + L-Methionine [extracellular space] => ADP [cytosol] + Phosphate [cytosol] + L-Methionine [cytosol] + H+ [cytosol] | several | 3.6.3.22 | MKMS_RS17825 and MKMS_RS17830 | -
ethanesulfonate transport via ABC system | H2O [cytosol] + ATP [cytosol] + ethanesulfonate [extracellular space] => ADP [cytosol] + Phosphate [cytosol] + H+ [cytosol] + ethanesulfonate [cytosol] | several | - | MKMS_RS27160 and MKMS_RS13065 and MKMS_RS13070 and MKMS_RS27155 and MKMS_RS13060 and MKMS_RS27165 | -
ATP phosphohydrolase (taurine-importing) | H2O [cytosol] + ATP [cytosol] + Taurine [extracellular space] => ADP [cytosol] + Phosphate [cytosol] + H+ [cytosol] + Taurine [cytosol] | several | 3.6.3.36, 3.A.1.17.- | (MKMS_RS27160 and MKMS_RS13065 and MKMS_RS13070 and MKMS_RS27155 and MKMS_RS13060 and MKMS_RS27165) or MKMS_RS12780 or MKMS_RS00575 | -
spermidine transport via ABC system | H2O [cytosol] + ATP [cytosol] + Spermidine [extracellular space] => ADP [cytosol] + Phosphate [cytosol] + H+ [cytosol] + Spermidine [cytosol] | several | 3.6.3.31 | MKMS_RS12970 and MKMS_RS12975 and MKMS_RS12985 | -
D-methionine transport via ABC system | H2O [cytosol] + ATP [cytosol] + D-Methionine [extracellular space] => ADP [cytosol] + Phosphate [cytosol] + H+ [cytosol] + D-Methionine [cytosol] | several | 7.4.2.j | MKMS_RS17825 and MKMS_RS17830 | -
putrescine transport via ABC system | H2O [cytosol] + ATP [cytosol] + Putrescine [extracellular space] => ADP [cytosol] + Phosphate [cytosol] + H+ [cytosol] + Putrescine [cytosol] | several | 3.6.3.31 | MKMS_RS12970 and MKMS_RS12975 and MKMS_RS12985 | -
ATP phosphohydrolase (disaccharide-importing) | H2O [cytosol] + ATP [cytosol] + Amylotriose [extracellular space] => ADP [cytosol] + Phosphate [cytosol] + H+ [cytosol] + Amylotriose [cytosol] | several | 3.6.3.18 | MKMS_RS12945 and MKMS_RS20260 and MKMS_RS22150 and MKMS_RS20255 and MKMS_RS12930 and MKMS_RS20250 and MKMS_RS12935 | -
Maltose-ABC transport | H2O [cytosol] + ATP [cytosol] + Maltose [extracellular space] => ADP [cytosol] + Phosphate [cytosol] + H+ [cytosol] + Maltose [cytosol] | several | 3.6.3.18, 3.6.3.19, 3.A.1.1.- | (MKMS_RS12945 and MKMS_RS22150) or (MKMS_RS20260 and MKMS_RS20255 and MKMS_RS12930 and MKMS_RS20250 and MKMS_RS12935) | -
Isethionate transport via ABC system | H2O [cytosol] + ATP [cytosol] + Isethionate [extracellular space] => ADP [cytosol] + Phosphate [cytosol] + H+ [cytosol] + Isethionate [cytosol] | several | - | MKMS_RS27160 and MKMS_RS13065 and MKMS_RS13070 and MKMS_RS27155 and MKMS_RS13060 and MKMS_RS27165 | -
butanesulfonate transport via ABC system | H2O [cytosol] + ATP [cytosol] + butanesulfonate [extracellular space] => ADP [cytosol] + Phosphate [cytosol] + H+ [cytosol] + butanesulfonate [cytosol] | several | - | MKMS_RS27160 and MKMS_RS13065 and MKMS_RS13070 and MKMS_RS27155 and MKMS_RS13060 and MKMS_RS27165 | -
Glycine betaine transport via ABC system | H2O [cytosol] + ATP [cytosol] + BET [extracellular space] => ADP [cytosol] + Phosphate [cytosol] + H+ [cytosol] + BET [cytosol] | several | 3.A.1.12.- | (MKMS_RS25245 and MKMS_RS12620) or (MKMS_RS12630 and MKMS_RS25250) or MKMS_RS25235 | -
formate transport in via proton symport | Formate [extracellular space] + H+ [extracellular space] <=> Formate [cytosol] + H+ [cytosol] | several | - | MKMS_RS18560 | -
nonpolar-amino-acid-transporting ATPase | H2O [cytosol] + ATP [cytosol] + L-Proline [extracellular space] => ADP [cytosol] + Phosphate [cytosol] + H+ [cytosol] + L-Proline [cytosol] | several | 3.6.3.22 | (MKMS_RS25245 and MKMS_RS12620) or (MKMS_RS12630 and MKMS_RS25250) | -
manganese transport in via proton symport | Mn2+ [extracellular space] + H+ [extracellular space] => Mn2+ [cytosol] + H+ [cytosol] | several | 2.A.55.-.- | MKMS_RS22215 | -
sulfoacetate transport via ABC system | H2O [cytosol] + ATP [cytosol] + Sulfoacetate [extracellular space] => ADP [cytosol] + Phosphate [cytosol] + H+ [cytosol] + Sulfoacetate [cytosol] | several | - | MKMS_RS27160 and MKMS_RS13065 and MKMS_RS13070 and MKMS_RS27155 and MKMS_RS13060 and MKMS_RS27165 | -
maltohexaose transport via ABC system | H2O [cytosol] + ATP [cytosol] + Maltohexaose [extracellular space] => ADP [cytosol] + Phosphate [cytosol] + H+ [cytosol] + Maltohexaose [cytosol] | several | - | (MKMS_RS12930 and MKMS_RS20255) or (MKMS_RS20250 and MKMS_RS12935) or (MKMS_RS12945 and MKMS_RS22150) or MKMS_RS20260 | -
nonpolar-amino-acid-transporting ATPase | H2O [cytosol] + ATP [cytosol] + L-Isoleucine [extracellular space] => ADP [cytosol] + Phosphate [cytosol] + H+ [cytosol] + L-Isoleucine [cytosol] | several | 3.6.3.22 | MKMS_RS15255 or MKMS_RS15275 or MKMS_RS15265 or MKMS_RS15260 or MKMS_RS15270 | -
methanesulfonate transport via ABC system | H2O [cytosol] + ATP [cytosol] + methanesulfonate [extracellular space] => ADP [cytosol] + Phosphate [cytosol] + H+ [cytosol] + methanesulfonate [cytosol] | several | - | MKMS_RS27160 and MKMS_RS13065 and MKMS_RS13070 and MKMS_RS27155 and MKMS_RS13060 and MKMS_RS27165 | -
ATP phosphohydrolase (polar-amino-acid-importing) | H2O [cytosol] + ATP [cytosol] + L-Glutamine [extracellular space] => ADP [cytosol] + Phosphate [cytosol] + L-Glutamine [cytosol] + H+ [cytosol] | several | 3.6.3.21, 7.4.2.1 | MKMS_RS02765 and MKMS_RS15425 and MKMS_RS03985 and MKMS_RS12185 | -
nonpolar-amino-acid-transporting ATPase | H2O [cytosol] + ATP [cytosol] + L-Valine [extracellular space] => ADP [cytosol] + Phosphate [cytosol] + H+ [cytosol] + L-Valine [cytosol] | several | 3.6.3.22 | MKMS_RS15255 or MKMS_RS15275 or MKMS_RS15265 or MKMS_RS15260 or MKMS_RS15270 | -
thiamine transport via ABC system | H2O [cytosol] + ATP [cytosol] + Thiamin [extracellular space] => ADP [cytosol] + Phosphate [cytosol] + H+ [cytosol] + Thiamin [cytosol] | several | 7.6.2.p | MKMS_RS26045 or (MKMS_RS26775 and MKMS_RS26770) | -

Genes: MKMS_RS00465, MKMS_RS00450, MKMS_RS12940, MKMS_RS12250, MKMS_RS20245, MKMS_RS04490, MKMS_RS15255, MKMS_RS15275, MKMS_RS15265, MKMS_RS15260, MKMS_RS15270, MKMS_RS08695, MKMS_RS17825, MKMS_RS17830, MKMS_RS27160, MKMS_RS13065, MKMS_RS13070, MKMS_RS27155, MKMS_RS13060, MKMS_RS27165, MKMS_RS12780, MKMS_RS00575, MKMS_RS12970, MKMS_RS12975, MKMS_RS12985, MKMS_RS12945, MKMS_RS20260, MKMS_RS22150, MKMS_RS20255, MKMS_RS12930, MKMS_RS20250, MKMS_RS12935, MKMS_RS25245, MKMS_RS12620, MKMS_RS12630, MKMS_RS25250, MKMS_RS25235, MKMS_RS18560, MKMS_RS22215, MKMS_RS02765, MKMS_RS15425, MKMS_RS03985, MKMS_RS12185, MKMS_RS26045, MKMS_RS26775, MKMS_RS26770